Organism: Rattus norvegicus
Category: Metabolic

Summary
A triglyceride (TG, triacylglycerol, TAG, or triacylglyceride) is an ester derived from glycerol and three fatty acids. Triglycerides are the main constituents of body fat in humans and other animals, as well as vegetable fat. They are also present in the blood to enable the bidirectional transference of adipose fat and blood glucose from the liver, and are a major component of human skin oils (Wikipedia). De novo biosynthesis of triglycerides is also known as the phosphatidic acid pathway, and it is mainly associated with the liver and adipose tissue. All membrane-localized enzymes are coloured dark green in the image. First, dihydroxyacetone phosphate (or glycerone phosphate) from glycolysis is used by the cytosolic enzyme glycerol-3-phosphate dehydrogenase [NAD(+)] to synthesize sn-glycerol 3-phosphate. Second, the mitochondrial outer membrane enzyme glycerol-3-phosphate acyltransferase esterifies an acyl-group to the sn-1 position of sn-glycerol 3-phosphate to form 1-acyl-sn-glycerol 3-phosphate (lysophosphatidic acid or LPA). The next three steps are localized to the endoplasmic reticulum membrane. The enzyme 1-acyl-sn-glycerol-3-phosphate acyltransferase converts LPA into phosphatidic acid (1,2-diacyl-sn-glycerol 3-phosphate) by esterifying an acyl-group to the sn-2 position of the glycerol backbone. Next, magnesium-dependent phosphatidate phosphatase catalyzes the conversion of phosphatidic acid into diacylglycerol. Last, the enzyme diacylglycerol O-acyltransferase synthesizes triacylglycerol from diacylglycerol and a fatty acyl-CoA.

Reactions and transport
1. NADH + Dihydroxyacetone phosphate + Hydrogen Ion => NAD + Glycerol 3-phosphate; catalyst: Glycerol-3-phosphate dehydrogenase [NAD(+)], cytoplasmic (Gpd1l)
2. Tetradecanoyl-CoA + Glycerol 3-phosphate => Coenzyme A + LPA(14:0/0:0); catalyst: Glycerol-3-phosphate acyltransferase 2, mitochondrial (Gpat2)
3. Transport: LPA(14:0/0:0) [Mitochondrial Outer Membrane] => LPA(14:0/0:0) [Endoplasmic Reticulum Membrane]
4. Oleoyl-CoA + LPA(14:0/0:0) => Coenzyme A + PA(14:0/18:1(9Z)); catalyst: 1-acylglycerol-3-phosphate O-acyltransferase 1
5. Water + PA(14:0/18:1(9Z)) => DG(14:0/18:1(9Z)/0:0) + Phosphate; catalyst: Lipin 2
6. DG(14:0/18:1(9Z)/0:0) + Docosanoyl-CoA => Coenzyme A + TG(14:0/18:1(9Z)/22:0); catalyst: Diacylglycerol O-acyltransferase (Dgat1)

Linked pathways
Glycolysis via Dihydroxyacetone phosphate

Proteins
Glycerol-3-phosphate dehydrogenase [NAD(+)] (Gpd1l, D3ZAP9); Glycerol-3-phosphate acyltransferase 2, mitochondrial (Gpat2, D3ZI76); 1-acylglycerol-3-phosphate O-acyltransferase 1; Lipin 2; Diacylglycerol O-acyltransferase 1 (Dgat1, Q9ERM3)

Metabolites
Coenzyme A; DG(14:0/18:1(9Z)/0:0); Dihydroxyacetone phosphate; Docosanoyl-CoA; Glycerol 3-phosphate; Hydrogen Ion; LPA(14:0/0:0); NAD; NADH; Oleoyl-CoA; PA(14:0/18:1(9Z)); Phosphate; TG(14:0/18:1(9Z)/22:0); Tetradecanoyl-CoA; Water

Pathway: De Novo Triacylglycerol Biosynthesis TG(14:0/18:1(9Z)/22:0) (SMP0088110, PW089129)